One subsystem of Solarfood_original (AzizBenA/iABA974_SoF1_GEM), a genome-scale metabolic model of an organism or community that the file does not name: 19 reactions and 10 genes.
The model file names no subsystems; reactions are grouped by the subsystem or pathway that their identifiers have in BiGG, VMH, KEGG or MetaCyc, so a group may be only a fragment of its pathway.

1. S-adenosylhomocysteine nucleosidase, EC 3.2.2.9
   S-Adenosyl-L-homocysteine + H2O -> Adenine + S-Ribosyl-L-homocysteine  (cytosol)
   Genes: AAFOLC_05865 or AAFOLC_08895

2. Adenosylhomocysteinase, EC 3.3.1.1
   S-Adenosyl-L-homocysteine + H2O <-> Adenosine + L-Homocysteine  (cytosol)
   Genes: AAFOLC_05865

3. HCYSS2
   Acetate + H+ + L-Homocysteine + Sulfite + Oxidized thioredoxin -> O Acetyl L homoserine + Reduced thioredoxin + Thiosulfate  (cytosol)
   Genes: AAFOLC_15335

4. O acetylhomoserine  thiol  lyase, EC 2.5.1.49
   O Acetyl L homoserine + Methanethiol -> Acetate + H+ + L-Methionine  (cytosol)
   Genes: AAFOLC_15335

5. Metb1 (rev), EC 2.5.1.48
   O Acetyl L homoserine + L-Cysteine <-> Acetate + L-Cystathionine + H+  (cytosol)
   Genes: AAFOLC_21200

6. Cystathionine g lyase, EC 4.4.1.1
   L-Cystathionine + H2O -> 2-Oxobutanoate + L-Cysteine + Ammonium  (cytosol)
   Genes: AAFOLC_12980

7. O-succinylhomoserine lyase (L-cysteine), EC 2.5.1.48
   L-Cysteine + O-Succinyl-L-homoserine -> L-Cystathionine + H+ + Succinate  (cytosol)
   Genes: AAFOLC_15335 or AAFOLC_21200

8. Cystathionine b-lyase, EC 4.4.1.8
   L-Cystathionine + H2O -> L-Homocysteine + Ammonium + Pyruvate  (cytosol)
   Genes: AAFOLC_12980

9. Methionine synthase, EC 2.1.1.13
   5-Methyltetrahydrofolate + L-Homocysteine -> H+ + L-Methionine + 5,6,7,8-Tetrahydrofolate  (cytosol)
   Genes: AAFOLC_05695

10. Methionine adenosyltransferase, EC 2.5.1.6
   ATP + H2O + L-Methionine -> S-Adenosyl-L-methionine + Phosphate + Diphosphate  (cytosol)
   Genes: AAFOLC_03235

11. Methionine g lyase, EC 4.4.1.11
   H2O + L-Methionine -> 2-Oxobutanoate + Methanethiol + Ammonium  (cytosol)

12. Methionine oxidation (spontaneous)
   Hydrogen peroxide + L-Methionine -> H2O + L-Methionine Sulfoxide  (cytosol)
   Genes: none (spontaneous)

13. L-methionine-S-oxide reductase, EC 1.8.4.13, 1.8.4.14
   L-Methionine Sulfoxide + Reduced thioredoxin -> H2O + L-Methionine + Oxidized thioredoxin  (cytosol)
   Genes: AAFOLC_11345

14. O succinylhomoserine lyase  H2S, EC 2.5.1.-, 2.5.1.48
   Hydrogen sulfide + O-Succinyl-L-homoserine <-> L-Homocysteine + Succinate + H+  (cytosol)
   Genes: AAFOLC_21200

15. O-succinylhomoserine lyase (H2S), EC 2.5.1.-, 2.5.1.48
   Hydrogen sulfide + O-Succinyl-L-homoserine <-> H+ + L-Homocysteine + Succinate  (cytosol)
   Genes: AAFOLC_21200

16. O acetylhomoserine  thiol  lyase, EC 2.5.1.49
   O Acetyl L homoserine + Hydrogen sulfide -> Acetate + H+ + L-Homocysteine  (cytosol)
   Genes: AAFOLC_15335 or AAFOLC_21200

17. Homoserine O trans acetylase, EC 2.3.1.31
   Acetyl-CoA + L-Homoserine -> O Acetyl L homoserine + CoA  (cytosol)
   Genes: AAFOLC_01595 or AAFOLC_21200

18. Homoserine O-succinyltransferase, EC 2.3.1.46
   L-Homoserine + Succinyl-CoA -> CoA + O-Succinyl-L-homoserine  (cytosol)
   Genes: AAFOLC_19230

19. O succinylhomoserine lyase  elimination   reversible, EC 2.5.1.48, 4.2.99.9
   H2O + O-Succinyl-L-homoserine -> 2-Oxobutanoate + H+ + Ammonium + Succinate  (cytosol)
   Genes: AAFOLC_21200

Subsystem: Methionine Metabolism